One subsystem of iEC55989_1330 (pascalaldo/bigg_models_data), a genome-scale metabolic model of an organism or community that the file does not name: 8 reactions and 10 genes.

- Isocitrate => Glyoxylate + Succinate in the cytosol. Isocitrate lyase (EC 4.1.3.1), encoded by EC55989_4500.
- Glyoxylate + Acetyl-CoA + H2O => H+ + L-Malate + CoA in the cytosol. malate synthase (EC 2.3.3.9), encoded by EC55989_4499 or EC55989_3385.
- NAD+ + L-Malate => NADH + CO2 + Pyruvate in the cytosol. malic enzyme (NAD) (EC 1.1.1.38, 1.1.1.39), encoded by EC55989_1611.
- NADP+ + L-Malate => CO2 + Pyruvate + NADPH in the cytosol. malic enzyme (NADP) (EC 1.1.1.40), encoded by EC55989_2743.
- Diphosphate + H2O => H+ + 2 Phosphate in the cytosol. inorganic diphosphatase (EC 3.6.1.1), encoded by EC55989_3016 or EC55989_4784 or EC55989_2787.
- Inorganic triphosphate + H2O => H+ + Diphosphate + Phosphate in the cytosol. inorganic triphosphatase (EC 3.6.1.25), encoded by EC55989_2787 or EC55989_3016.
- Phosphoenolpyruvate + H2O + CO2 => H+ + Oxaloacetate + Phosphate in the cytosol. phosphoenolpyruvate carboxylase (EC 4.1.1.31), encoded by EC55989_4438.
- ATP + Oxaloacetate => Phosphoenolpyruvate + CO2 + ADP in the cytosol. phosphoenolpyruvate carboxykinase (EC 4.1.1.49), encoded by EC55989_3809.

Subsystem: Anaplerotic Reactions